One subsystem of BmicrotiRI (maureencarey/paradigm), a genome-scale metabolic model of an organism or community that the file does not name: 3 reactions and 2 genes.
The model file names no subsystems; reactions are grouped by the subsystem or pathway that their identifiers have in BiGG, VMH, KEGG or MetaCyc, so a group may be only a fragment of its pathway.

- S-Adenosyl-L-methionine [cytosol] -> S-Adenosyl-L-methionine [mitochondrion]. S Adenosyl L methionine reversible transport  mitochondrial, encoded by BMR1_01G01720-t32_1-p1.
- Thiamine diphosphate [cytosol] -> Thiamine diphosphate [mitochondrion]. Thiamine diphosphate transport  mitochondria, encoded by BmR1_04g07116-t32_1-p1.
- L-Glutamate [cytosol] -> L-Glutamate [mitochondrion]. Glutamate transport  uniporter   mitochondrial, encoded by BMR1_01G01720-t32_1-p1.

Genes: BMR1_01G01720-t32_1-p1, BmR1_04g07116-t32_1-p1

Subsystem: Transport, Mitochondrial